Metabolic pathways - Pseudomonas knackmussii (part 10 of 10)
KEGG pathway pkc01100
Organism: Pseudomonas knackmussii (Prokaryotes > Bacteria > other Gammaproteobacteria > Pseudomonas)
Projected from a reference pathway through KEGG orthologs, so not all of it need apply to this organism.

Further reactions
  Imidazole-4-acetaldehyde <=> Imidazole-4-acetate. Imidazole-4-acetaldehyde + NAD+ + H2O <=> Imidazole-4-acetate + NADH + H+ (R04065, EC 1.2.1.3). Catalysed by aldehyde dehydrogenase (NAD+): PKB_0125, dhas5.
  N-Methylhistamine <=> Methylimidazole acetaldehyde. N-Methylhistamine + H2O + Oxygen <=> Methylimidazole acetaldehyde + Ammonia + Hydrogen peroxide (R04674, EC 1.4.3.4). Catalysed by monoamine oxidase: PKB_0440.
  Nicotinamide-beta-riboside <=> Nicotinamide D-ribonucleotide. Nicotinamide D-ribonucleotide + H2O <=> Nicotinamide-beta-riboside + Orthophosphate (R02323, EC 3.1.3.5). Catalysed by 5'-nucleotidase: NT5C1A; 5'/3'-nucleotidase: surE, PKB_4333.
  Nicotinamide D-ribonucleotide <=> NAD+. NAD+ + H2O <=> AMP + Nicotinamide D-ribonucleotide (R00103, EC 3.6.1.22, 3.6.1.9). Catalysed by NAD+ diphosphatase: nudC; nucleoside triphosphate diphosphatase: mazG.
  Nicotinamide D-ribonucleotide <=> NAD+. ATP + Nicotinamide D-ribonucleotide <=> Diphosphate + NAD+ (R00137, EC 2.7.7.18). Catalysed by nicotinate-nucleotide adenylyltransferase: nadD.
  Nicotinamide D-ribonucleotide <=> Nicotinate D-ribonucleotide. Nicotinamide D-ribonucleotide + H2O <=> Nicotinate D-ribonucleotide + Ammonia (R02322, EC 3.5.1.42). Catalysed by nicotinamide-nucleotide amidase: PKB_1320.
  Deoxyuridine <=> dUMP. dUMP + H2O <=> Deoxyuridine + Orthophosphate (R02102, EC 3.1.3.5, 3.1.3.89). Catalysed by 5'-nucleotidase: NT5C1A; 5'/3'-nucleotidase: surE, PKB_4333; 5'-nucleotidase: PKB_1257.
  (R)-S-Lactoylglutathione <=> Methylglyoxal. (R)-S-Lactoylglutathione <=> Glutathione + Methylglyoxal (R02530, EC 4.4.1.5). Catalysed by lactoylglutathione lyase: gloa1 (PKB_1446), gloa3 (PKB_5404).
  beta-D-Fructose 6-phosphate <=> alpha-D-Glucose 6-phosphate. alpha-D-Glucose 6-phosphate <=> beta-D-Fructose 6-phosphate (R02740, EC 5.3.1.9). Catalysed by glucose-6-phosphate isomerase: pgi.
  2-Deoxy-D-ribose 5-phosphate <=> D-Glyceraldehyde 3-phosphate. 2-Deoxy-D-ribose 5-phosphate <=> D-Glyceraldehyde 3-phosphate + Acetaldehyde (R01066, EC 4.1.2.4). Catalysed by deoxyribose-phosphate aldolase: deoC (PKB_0805).
  3-Oxoacyl-[acyl-carrier protein] <=> (3R)-3-Hydroxyacyl-[acyl-carrier protein]. (3R)-3-Hydroxyacyl-[acyl-carrier protein] + NADP+ <=> 3-Oxoacyl-[acyl-carrier protein] + NADPH + H+ (R02767, EC 1.1.1.100). Catalysed by 3-oxoacyl-[acyl-carrier protein] reductase: PKB_2174, PKB_2445, PKB_2644, fabg1, PKB_2809, PKB_2964, yjgI, fabg3, PKB_4247, PKB_4391, fabg5, fabg7.
  (3R)-3-Hydroxyacyl-[acyl-carrier protein] <=> trans-2,3-Dehydroacyl-[acyl-carrier protein]. (3R)-3-Hydroxyacyl-[acyl-carrier protein] <=> trans-2,3-Dehydroacyl-[acyl-carrier protein] + H2O (R10208, EC 4.2.1.59). Catalysed by 3-hydroxyacyl-[acyl-carrier protein] dehydratase / trans-2-decenoyl-[acyl-carrier protein] isomerase: fabA; 3-hydroxyacyl-[acyl-carrier-protein] dehydratase: fabZ.
  UDP-N-acetylmuramoyl-L-alanine <=> UDP-N-acetylmuramoyl-L-alanyl-D-glutamate. ATP + UDP-N-acetylmuramoyl-L-alanine + D-Glutamate <=> ADP + Orthophosphate + UDP-N-acetylmuramoyl-L-alanyl-D-glutamate (R02783, EC 6.3.2.9). Catalysed by UDP-N-acetylmuramoylalanine--D-glutamate ligase: murD (PKB_4522).
  UDP-N-acetylmuramoyl-L-alanyl-gamma-D-glutamyl-L-lysine <=> UDPMurNAc(oyl-L-Ala-D-gamma-Glu-L-Lys-D-Ala-D-Ala). ATP + UDP-N-acetylmuramoyl-L-alanyl-gamma-D-glutamyl-L-lysine + D-Alanyl-D-alanine <=> ADP + Orthophosphate + UDPMurNAc(oyl-L-Ala-D-gamma-Glu-L-Lys-D-Ala-D-Ala) (R04573, EC 6.3.2.10). Catalysed by UDP-N-acetylmuramoyl-tripeptide--D-alanyl-D-alanine ligase: murF.
  UDPMurNAc(oyl-L-Ala-D-gamma-Glu-L-Lys-D-Ala-D-Ala) <=> MurAc(oyl-L-Ala-D-gamma-Glu-L-Lys-D-Ala-D-Ala)-diphospho-undecaprenol. UDPMurNAc(oyl-L-Ala-D-gamma-Glu-L-Lys-D-Ala-D-Ala) + di-trans,poly-cis-Undecaprenyl phosphate <=> UMP + MurAc(oyl-L-Ala-D-gamma-Glu-L-Lys-D-Ala-D-Ala)-diphospho-undecaprenol (R05629, EC 2.7.8.13). Catalysed by phospho-N-acetylmuramoyl-pentapeptide-transferase: mraY.
  MurAc(oyl-L-Ala-D-gamma-Glu-L-Lys-D-Ala-D-Ala)-diphospho-undecaprenol <=> Undecaprenyl-diphospho-N-acetylmuramoyl-(N-acetylglucosamine)-L-alanyl-gamma-D-glutamyl-L-lysyl-D-alanyl-D-alanine. MurAc(oyl-L-Ala-D-gamma-Glu-L-Lys-D-Ala-D-Ala)-diphospho-undecaprenol + UDP-N-acetyl-alpha-D-glucosamine <=> Undecaprenyl-diphospho-N-acetylmuramoyl-(N-acetylglucosamine)-L-alanyl-gamma-D-glutamyl-L-lysyl-D-alanyl-D-alanine + UDP (R05662, EC 2.4.1.227). Catalysed by UDP-N-acetylglucosamine--N-acetylmuramyl-(pentapeptide) pyrophosphoryl-undecaprenol N-acetylglucosamine transferase: murG.
  XTP <=> Xanthosine 5'-phosphate. XTP + H2O <=> Xanthosine 5'-phosphate + Diphosphate (R02720, EC 3.6.1.66). Catalysed by XTP/dITP diphosphohydrolase: PKB_0406.
  5-Hydroxyindoleacetaldehyde <=> Serotonin. Serotonin + H2O + Oxygen <=> 5-Hydroxyindoleacetaldehyde + Ammonia + Hydrogen peroxide (R02908, EC 1.4.3.4). Catalysed by monoamine oxidase: PKB_0440.
  Pantetheine <=> Pantetheine 4'-phosphate. ATP + Pantetheine <=> ADP + Pantetheine 4'-phosphate (R02971, EC 2.7.1.33). Catalysed by type III pantothenate kinase: coaX.
  UDP-N-acetylmuramoyl-L-alanine <=> UDP-N-acetylmuramate. ATP + UDP-N-acetylmuramate + L-Alanine <=> ADP + Orthophosphate + UDP-N-acetylmuramoyl-L-alanine (R03193, EC 6.3.2.8). Catalysed by UDP-N-acetylmuramate--alanine ligase: murC (PKB_4519).
  O-Acetyl-L-homoserine <=> L-Cystathionine. O-Acetyl-L-homoserine + L-Cysteine <=> L-Cystathionine + Acetate (R03217, EC 2.5.1.48). Catalysed by cystathionine gamma-synthase: PKB_2255.
  4-Trimethylammoniobutanal <=> 4-Trimethylammoniobutanoate. 4-Trimethylammoniobutanal + NAD+ + H2O <=> 4-Trimethylammoniobutanoate + NADH + H+ (R03283, EC 1.2.1.3). Catalysed by aldehyde dehydrogenase (NAD+): PKB_0125, dhas5.
  2-Carboxy-2,5-dihydro-5-oxofuran-2-acetate <=> 3-Carboxy-cis,cis-muconate (R03307, EC 5.5.1.2). Catalysed by 3-carboxy-cis,cis-muconate cycloisomerase: pcaB (PKB_2365).
  3-Carboxy-cis,cis-muconate <=> 3,4-Dihydroxybenzoate. 3,4-Dihydroxybenzoate + Oxygen <=> 3-Carboxy-cis,cis-muconate (R01631, EC 1.13.11.3). Catalysed by protocatechuate 3,4-dioxygenase, alpha subunit: pcaG (PKB_2366); protocatechuate 3,4-dioxygenase, beta subunit: pcaH (PKB_2367).
  L-Hydroxylysine <=> 5-Phosphooxy-L-lysine. GTP + L-Hydroxylysine <=> GDP + 5-Phosphooxy-L-lysine (R03378, EC 2.7.1.81). Catalysed by hydroxylysine kinase: PKB_1499.
  1-(1-Alkenyl)-sn-glycero-3-phosphoethanolamine <=> sn-Glycero-3-phosphoethanolamine. 1-(1-Alkenyl)-sn-glycero-3-phosphoethanolamine + H2O <=> Aldehyde + sn-Glycero-3-phosphoethanolamine (R03415, EC 3.3.2.2). Catalysed by alkenylglycerophosphocholine hydrolase: PKB_1429.
  2-Carboxy-2,5-dihydro-5-oxofuran-2-acetate <=> 2-Oxo-2,3-dihydrofuran-5-acetate. 2-Carboxy-2,5-dihydro-5-oxofuran-2-acetate <=> 2-Oxo-2,3-dihydrofuran-5-acetate + CO2 (R03470, EC 4.1.1.44). Catalysed by 4-carboxymuconolactone decarboxylase: PKB_0285, PKB_2364, pcaC (PKB_4270), PKB_4591, PKB_4637.
  3'-AMP <=> Adenosine. 3'-AMP + H2O <=> Adenosine + Orthophosphate (R01562, EC 3.1.3.6). Catalysed by 5'/3'-nucleotidase: surE, PKB_4333.
  3'-UMP <=> Uridine. 3'-UMP + H2O <=> Uridine + Orthophosphate (R01877, EC 3.1.3.6). Catalysed by 5'/3'-nucleotidase: surE, PKB_4333.
  Cyanate <=> Carbamate. Cyanate + H+ + HCO3- <=> CO2 + Carbamate (R03546, EC 4.2.1.104). Catalysed by cyanate lyase: cynS (PKB_4286).
  Carbamate <=> Carbamoyl phosphate. ATP + Carbamate <=> ADP + Carbamoyl phosphate (R01395, EC 2.7.2.2, 6.3.5.5). Catalysed by carbamate kinase: arcC; carbamoyl-phosphate synthase large subunit: carB; carbamoyl-phosphate synthase small subunit: carA.
  Hydrogen selenide <=> Selenophosphoric acid. ATP + Hydrogen selenide + H2O <=> AMP + Selenophosphoric acid + Orthophosphate (R03595, EC 2.7.9.3). Catalysed by selenide, water dikinase: selD (PKB_1860).
  Selenophosphoric acid <=> L-Selenocysteinyl-tRNA(Sec). L-Seryl-tRNA(Sec) + Selenophosphoric acid <=> L-Selenocysteinyl-tRNA(Sec) + Orthophosphate (R08219, EC 2.9.1.1). Catalysed by L-seryl-tRNA(Ser) seleniumtransferase: selA (PKB_5134).
  Glutaminyl-tRNA <=> L-Glutamine. ATP + L-Glutamine + tRNA(Gln) <=> AMP + Diphosphate + Glutaminyl-tRNA (R03652, EC 6.1.1.18). Catalysed by glutaminyl-tRNA synthetase: glnS (PKB_1978).
  Aminoacetone <=> Methylglyoxal. Aminoacetone + H2O + Oxygen <=> Methylglyoxal + Ammonia + Hydrogen peroxide (R02529, EC 1.4.3.4). Catalysed by monoamine oxidase: PKB_0440.
  Phylloquinone <=> Phylloquinol. Phylloquinone + NADH + H+ <=> Phylloquinol + NAD+ (R03816, EC 1.6.5.2). Catalysed by NAD(P)H dehydrogenase (quinone): PKB_0126, PKB_3980; NAD(P)H dehydrogenase (quinone): PKB_1121, wrbA; NAD(P)H dehydrogenase (quinone): PKB_3267, PKB_3615.
  Glutaminyl-tRNA <=> L-Glutamyl-tRNA(Gln). Glutaminyl-tRNA + L-Glutamate + Orthophosphate + ADP <=> L-Glutamyl-tRNA(Gln) + L-Glutamine + ATP + H2O (R03905, EC 6.3.5.7). Catalysed by aspartyl-tRNA(Asn)/glutamyl-tRNA(Gln) amidotransferase subunit A: gatA (PKB_4588); aspartyl-tRNA(Asn)/glutamyl-tRNA(Gln) amidotransferase subunit B: gatB (PKB_4589); aspartyl-tRNA(Asn)/glutamyl-tRNA(Gln) amidotransferase subunit C: PKB_4587.
  3'-CMP <=> Cytidine. 3'-CMP + H2O <=> Cytidine + Orthophosphate (R02370, EC 3.1.3.6). Catalysed by 5'/3'-nucleotidase: surE, PKB_4333.
  2-Hydroxyglutarate <=> 2-Hydroxyglutaryl-CoA. Acetyl-CoA + 2-Hydroxyglutarate <=> Acetate + 2-Hydroxyglutaryl-CoA (R04000, EC 2.8.3.12). Catalysed by glutaconate CoA-transferase, subunit A: catI (PKB_2952); glutaconate CoA-transferase, subunit B: catJ (PKB_2951), PKB_4264.
  3-Hydroxyisovaleryl-CoA <=> 3-Methylcrotonyl-CoA. 3-Hydroxyisovaleryl-CoA <=> 3-Methylcrotonyl-CoA + H2O (R04137, EC 4.2.1.17). Catalysed by enoyl-CoA hydratase: paaF; 3-hydroxyacyl-CoA dehydrogenase / enoyl-CoA hydratase / 3-hydroxybutyryl-CoA epimerase: PKB_1920; 3-hydroxyacyl-CoA dehydrogenase / enoyl-CoA hydratase / 3-hydroxybutyryl-CoA epimerase / enoyl-CoA isomerase: fadB.
  2-Aminoethylphosphonate <=> Phosphonoacetaldehyde. 2-Aminoethylphosphonate + Pyruvate <=> Phosphonoacetaldehyde + L-Alanine (R04152, EC 2.6.1.37). Catalysed by 2-aminoethylphosphonate-pyruvate transaminase: phnW (PKB_3137).
  (2S,3S)-3-Hydroxy-2-methylbutanoyl-CoA <=> 2-Methylacetoacetyl-CoA. (2S,3S)-3-Hydroxy-2-methylbutanoyl-CoA + NAD+ <=> 2-Methylacetoacetyl-CoA + NADH + H+ (R04203, EC 1.1.1.35). Catalysed by 3-hydroxyacyl-CoA dehydrogenase / enoyl-CoA hydratase / 3-hydroxybutyryl-CoA epimerase: PKB_1920; 3-hydroxyacyl-CoA dehydrogenase / enoyl-CoA hydratase / 3-hydroxybutyryl-CoA epimerase / enoyl-CoA isomerase: fadB.
  (2S,3S)-3-Hydroxy-2-methylbutanoyl-CoA <=> 2-Methylbut-2-enoyl-CoA. (2S,3S)-3-Hydroxy-2-methylbutanoyl-CoA <=> 2-Methylbut-2-enoyl-CoA + H2O (R04204, EC 4.2.1.17). Catalysed by enoyl-CoA hydratase: paaF; 3-hydroxyacyl-CoA dehydrogenase / enoyl-CoA hydratase / 3-hydroxybutyryl-CoA epimerase: PKB_1920; 3-hydroxyacyl-CoA dehydrogenase / enoyl-CoA hydratase / 3-hydroxybutyryl-CoA epimerase / enoyl-CoA isomerase: fadB.
  2-Methylbut-2-enoyl-CoA <=> (S)-2-Methylbutanoyl-CoA. (S)-2-Methylbutanoyl-CoA + Acceptor <=> 2-Methylbut-2-enoyl-CoA + Reduced acceptor (R03172, EC 1.3.8.1, 1.3.8.7). Catalysed by butyryl-CoA dehydrogenase: mmgC; acyl-CoA dehydrogenase: acdA, PKB_2127, Acad10, acd, PKB_5300.
  Phenylpropanoate <=> cis-3-(Carboxy-ethyl)-3,5-cyclo-hexadiene-1,2-diol. Phenylpropanoate + Oxygen + NADH + H+ <=> cis-3-(Carboxy-ethyl)-3,5-cyclo-hexadiene-1,2-diol + NAD+ (R06782, EC 1.14.12.19). Catalysed by 3-phenylpropionate/trans-cinnamate dioxygenase ferredoxin component: PKB_3013.
  5-Hydroxyindoleacetaldehyde <=> 5-Hydroxyindoleacetate. 5-Hydroxyindoleacetaldehyde + NAD+ + H2O <=> 5-Hydroxyindoleacetate + H+ + NADH (R04903, EC 1.2.1.3). Catalysed by aldehyde dehydrogenase (NAD+): PKB_0125, dhas5.
  5-Hydroxykynurenamine <=> 4,6-Dihydroxyquinoline. 5-Hydroxykynurenamine + H2O + Oxygen <=> 4,6-Dihydroxyquinoline + Ammonia + Hydrogen peroxide + H2O (R04908, EC 1.4.3.4). Catalysed by monoamine oxidase: PKB_0440.
  Se-Methyl-L-selenocysteine <=> Methaneselenol. Se-Methyl-L-selenocysteine + H2O <=> Pyruvate + Ammonia + Methaneselenol (R09366, EC 4.4.1.1). Catalysed by cystathionine gamma-lyase: metC.
  L-Selenocysteine <=> L-Selenocystathionine. O-Phosphorylhomoserine + L-Selenocysteine <=> L-Selenocystathionine + Orthophosphate (R04944, EC 2.5.1.48). Catalysed by cystathionine gamma-synthase: PKB_2255.
  Selenohomocysteine <=> L-Selenomethionine. Selenohomocysteine + 5-Methyltetrahydropteroyltri-L-glutamate <=> L-Selenomethionine + Tetrahydropteroyltri-L-glutamate (R09365, EC 2.1.1.13, 2.1.1.14). Catalysed by 5-methyltetrahydrofolate--homocysteine methyltransferase: metH; 5-methyltetrahydropteroyltriglutamate--homocysteine methyltransferase: metE.
  L-Selenomethionine <=> Methaneselenol. L-Selenomethionine + H2O <=> Methaneselenol + Ammonia + 2-Oxobutanoate (R04770, EC 4.4.1.1). Catalysed by cystathionine gamma-lyase: metC.
  L-Selenomethionine <=> Selenomethionyl-tRNA(Met). ATP + L-Selenomethionine + tRNA(Met) <=> AMP + Diphosphate + Selenomethionyl-tRNA(Met) (R04773, EC 6.1.1.10). Catalysed by methionyl-tRNA synthetase: metG (PKB_1458).
  L-Selenocysteine <=> L-Selenocystathionine. O-Succinyl-L-homoserine + L-Selenocysteine <=> L-Selenocystathionine + Succinate (R04946, EC 2.5.1.48). Catalysed by cystathionine gamma-synthase: PKB_2255.
  Guanosine 3'-phosphate <=> Guanosine. Guanosine 3'-phosphate + H2O <=> Guanosine + Orthophosphate (R02148, EC 3.1.3.6). Catalysed by 5'/3'-nucleotidase: surE, PKB_4333.
  Ethanol <=> Acetaldehyde. Ethanol + 2 Ferricytochrome c <=> 2 Ferrocytochrome c + Acetaldehyde + 2 H+ (R05198, EC 1.1.2.8). Catalysed by alcohol dehydrogenase (cytochrome c): exaA (PKB_2782).
  trans-3-Chloroacrylic acid <=> trans-3-Chloroallyl aldehyde. trans-3-Chloroallyl aldehyde + H2O <=> trans-3-Chloroacrylic acid + 2 H+ (R05237, EC 1.2.1.3). Catalysed by aldehyde dehydrogenase (NAD+): PKB_0125, dhas5.
  trans-3-Chloroallyl aldehyde <=> trans-3-Chloro-2-propene-1-ol. trans-3-Chloro-2-propene-1-ol + NAD+ <=> trans-3-Chloroallyl aldehyde + NADH + H+ (R05233, EC 1.1.1.1). Catalysed by S-(hydroxymethyl)glutathione dehydrogenase / alcohol dehydrogenase: frmA; alcohol dehydrogenase, propanol-preferring: adha1, adha3.
  cis-3-Chloroacrylic acid <=> cis-3-Chloroallyl aldehyde. cis-3-Chloroallyl aldehyde + H2O <=> cis-3-Chloroacrylic acid + 2 H+ (R05238, EC 1.2.1.3). Catalysed by aldehyde dehydrogenase (NAD+): PKB_0125, dhas5.
  cis-3-Chloroallyl aldehyde <=> cis-3-Chloro-2-propene-1-ol. cis-3-Chloro-2-propene-1-ol + NAD+ <=> cis-3-Chloroallyl aldehyde + NADH + H+ (R05234, EC 1.1.1.1). Catalysed by S-(hydroxymethyl)glutathione dehydrogenase / alcohol dehydrogenase: frmA; alcohol dehydrogenase, propanol-preferring: adha1, adha3.
  Chloroacetic acid <=> Chloroacetaldehyde. Chloroacetaldehyde + NAD+ + H2O <=> Chloroacetic acid + NADH + H+ (R05286, EC 1.2.1.3). Catalysed by aldehyde dehydrogenase (NAD+): PKB_0125, dhas5.
  Chloroacetaldehyde <=> 2-Chloroethanol. 2-Chloroethanol + 2 Ferricytochrome c <=> Chloroacetaldehyde + 2 Ferrocytochrome c + 2 H+ (R05285, EC 1.1.2.8). Catalysed by alcohol dehydrogenase (cytochrome c): exaA.
  2-Chloromaleylacetate <=> 2-Maleylacetate. 2-Chloromaleylacetate + NADH <=> 2-Maleylacetate + NAD+ + Cl- (R05355, EC 1.3.1.32). Catalysed by maleylacetate reductase: clce1, tftE, clce3.
  3,6-Dichlorocatechol <=> 2,5-Dichloro-cis,cis-muconate. 3,6-Dichlorocatechol + Oxygen <=> 2,5-Dichloro-cis,cis-muconate (R05409, EC 1.13.11.-). Catalysed by chlorocatechol 1,2-dioxygenase: clca1, clca3.
  2,5-Dichloro-cis,cis-muconate <=> trans-2-Chloro-4-carboxymethylenebut-2-en-1,4-olide. trans-2-Chloro-4-carboxymethylenebut-2-en-1,4-olide + Hydrochloric acid <=> 2,5-Dichloro-cis,cis-muconate (R05392, EC 5.5.1.7). Catalysed by chloromuconate cycloisomerase: clcb1, clcb3.
  cis-2-Chloro-4-carboxymethylenebut-2-en-1,4-olide <=> 2-Chloromaleylacetate. cis-2-Chloro-4-carboxymethylenebut-2-en-1,4-olide + H2O <=> 2-Chloromaleylacetate (R05511, EC 3.1.1.45). Catalysed by carboxymethylenebutenolidase: clcd1, clcd3.
  Biuret <=> Urea-1-carboxylate. Biuret + H2O <=> Urea-1-carboxylate + Ammonia (R05563, EC 3.5.1.84). Catalysed by biuret amidohydrolase: PKB_2171.
  Cobalt-precorrin 3 <=> Cobalt-precorrin 4. Cobalt-precorrin 3 + S-Adenosyl-L-methionine <=> Cobalt-precorrin 4 + S-Adenosyl-L-homocysteine (R05809, EC 2.1.1.131). Catalysed by cobalt-precorrin 5A hydrolase / cobalt-factor III methyltransferase / precorrin-3B C17-methyltransferase: PKB_0652.
  L-Allothreonine <=> Glycine. L-Allothreonine <=> Glycine + Acetaldehyde (R06171, EC 4.1.2.48). Catalysed by threonine aldolase: ltae1, ltae3.
  2-Fluorobenzoate <=> 2-Fluorocyclohexadiene-cis,cis-1,2-diol-1-carboxylate. 2-Fluorobenzoate + NADH + H+ + Oxygen <=> 2-Fluorocyclohexadiene-cis,cis-1,2-diol-1-carboxylate + NAD+ (R08100, EC 1.14.12.10). Catalysed by benzoate/toluate 1,2-dioxygenase subunit alpha: xylX; benzoate/toluate 1,2-dioxygenase subunit beta: xylY; benzoate/toluate 1,2-dioxygenase reductase component: xylZ.
  3-Fluorobenzoate <=> 5-Fluorocyclohexadiene-cis,cis-1,2-diol-1-carboxylate. 3-Fluorobenzoate + NADH + H+ + Oxygen <=> 5-Fluorocyclohexadiene-cis,cis-1,2-diol-1-carboxylate + NAD+ (R08109, EC 1.14.12.10). Catalysed by benzoate/toluate 1,2-dioxygenase subunit alpha: xylX; benzoate/toluate 1,2-dioxygenase subunit beta: xylY; benzoate/toluate 1,2-dioxygenase reductase component: xylZ.
  5-Fluorocyclohexadiene-cis,cis-1,2-diol-1-carboxylate <=> 4-Fluorocatechol. 5-Fluorocyclohexadiene-cis,cis-1,2-diol-1-carboxylate + NAD+ <=> 4-Fluorocatechol + NADH + CO2 + H+ (R08112, EC 1.3.1.25). Catalysed by dihydroxycyclohexadiene carboxylate dehydrogenase: xylL.
  4-Fluorocatechol <=> 3-Fluoro-cis,cis-muconate. 4-Fluorocatechol + Oxygen <=> 3-Fluoro-cis,cis-muconate (R08115, EC 1.13.11.1). Catalysed by catechol 1,2-dioxygenase: cata1, cata3.
  3-Fluoro-cis,cis-muconate <=> 4-Fluoromuconolactone (R08116, EC 5.5.1.1). Catalysed by muconate cycloisomerase: catB.
  4-Fluoromuconolactone <=> 2-Maleylacetate. 4-Fluoromuconolactone + H2O <=> 2-Maleylacetate + Hydrofluoric acid (R08121, EC 3.1.1.45). Catalysed by carboxymethylenebutenolidase: clcd1, clcd3.
  4-Fluorobenzoate <=> 4-Fluorocyclohexadiene-cis,cis-1,2-diol-1-carboxylate. 4-Fluorobenzoate + NADH + H+ + Oxygen <=> 4-Fluorocyclohexadiene-cis,cis-1,2-diol-1-carboxylate + NAD+ (R08110, EC 1.14.12.10). Catalysed by benzoate/toluate 1,2-dioxygenase subunit alpha: xylX; benzoate/toluate 1,2-dioxygenase subunit beta: xylY; benzoate/toluate 1,2-dioxygenase reductase component: xylZ.
  4-Fluorocyclohexadiene-cis,cis-1,2-diol-1-carboxylate <=> 4-Fluorocatechol. 4-Fluorocyclohexadiene-cis,cis-1,2-diol-1-carboxylate + NAD+ <=> 4-Fluorocatechol + NADH + CO2 + H+ (R08113, EC 1.3.1.25). Catalysed by dihydroxycyclohexadiene carboxylate dehydrogenase: xylL.
  FADH2 <=> FAD. FADH2 + NAD+ <=> FAD + NADH + H+ (R09748, EC 1.5.1.36). Catalysed by 4-hydroxyphenylacetate 3-hydroxylase, reductase component: C1-hpah.
  Reduced riboflavin <=> Riboflavin. Reduced riboflavin + NAD+ <=> Riboflavin + NADH + H+ (R09750, EC 1.5.1.36). Catalysed by 4-hydroxyphenylacetate 3-hydroxylase, reductase component: C1-hpah.
  Linamarin <=> Acetone cyanohydrin. Linamarin + H2O <=> Acetone cyanohydrin + beta-D-Glucose (R10040, EC 3.2.1.21). Catalysed by beta-glucosidase: bglX.
  (S)-2-Aminobutanoate <=> 2-Oxobutanoate. (S)-2-Aminobutanoate + 2-Oxoglutarate <=> 2-Oxobutanoate + L-Glutamate (R10991, EC 2.6.1.42). Catalysed by branched-chain amino acid aminotransferase: ilvE.
  (S)-2-Aminobutanoate <=> gamma-L-Glutamyl-L-2-aminobutyrate. ATP + L-Glutamate + (S)-2-Aminobutanoate <=> ADP + Orthophosphate + gamma-L-Glutamyl-L-2-aminobutyrate (R10993, EC 6.3.2.2). Catalysed by glutamate---cysteine ligase: gshA.
  gamma-L-Glutamyl-L-2-aminobutyrate <=> Ophthalmate. ATP + gamma-L-Glutamyl-L-2-aminobutyrate + Glycine <=> ADP + Orthophosphate + Ophthalmate (R10994, EC 6.3.2.3). Catalysed by glutathione synthase: gshB.
  H. pylori KDO2-lipid IVA <=> Stearoyl-KDO2-lipid IVA. Octadecanoyl-[acyl-carrier protein] + H. pylori KDO2-lipid IVA <=> Stearoyl-KDO2-lipid IVA + Acyl-carrier protein (R12193, EC 2.3.1.-). Catalysed by Kdo2-lipid IVA lauroyltransferase/acyltransferase: PKB_0011, htrB.
  Acyl-[acyl-carrier protein] <=> Acyl phosphate. Acyl-[acyl-carrier protein] + Orthophosphate <=> Acyl phosphate + Acyl-carrier protein (R12240, EC 2.3.1.274). Catalysed by phosphate acyltransferase: plsX (PKB_3738).
  Daidzin <=> Daidzein. Daidzin + H2O <=> Daidzein + beta-D-Glucose (R13051, EC 3.2.1.21). Catalysed by beta-glucosidase: bglX.
  2-Aminoethylphosphonate <=> Phosphonoacetaldehyde. 2-Aminoethylphosphonate + Oxygen + H2O <=> Phosphonoacetaldehyde + Ammonia + Hydrogen peroxide (R13389, EC 1.5.3.27). Catalysed by 2-(methylaminoethyl)phosphonate oxidase: PKB_1623.
  Acyl-[acyl-carrier protein] + Malonyl-[acyl-carrier protein] <=> 3-Oxoacyl-[acyl-carrier protein] + CO2 + Acyl-carrier protein (R02768, EC 2.3.1.179, 2.3.1.41). Catalysed by 3-oxoacyl-[acyl-carrier-protein] synthase I: fabB; 3-oxoacyl-[acyl-carrier-protein] synthase II: fabf1, fabf3.

Other genes on the map
  fixn1 (PKB_2152): Cytochrome c oxidase subunit 1 homolog,bacteroid [K00404; EC 7.1.1.9]
  fixn3 (PKB_2156): Cytochrome c oxidase subunit 1 homolog,bacteroid [K00404; EC 7.1.1.9]
  fixn5 (PKB_4359): Cytochrome c oxidase subunit 1 homolog,bacteroid [K00404; EC 7.1.1.9]
  ccoO-2 (PKB_2151): cbb3-type cytochrome c oxidase subunit II [K00405]
  ccoO2 (PKB_2155): cbb3-type cytochrome C oxidase subunit II [K00405]
  ccoP2 (PKB_2149): Cbb3-type cytochrome c oxidase subunit CcoP2 [K00406]
  ccoP (PKB_2153): Cbb3-type cytochrome c oxidase subunit CcoP [K00406]
  PKB_2150: hypothetical membrane protein [K00407]
  PKB_2154: hypothetical membrane protein [K00407]
  petA (PKB_4539): Ubiquinol-cytochrome c reductase iron-sulfur subunit [K00411; EC 7.1.1.8]
  petB (PKB_4538): Cytochrome b [K00412]
  petC (PKB_4537): Cytochrome c1 [K00413]
  PKB_2136: hypothetical membrane protein [K00424; EC 7.1.1.7]
  PKB_5466: fatty acid desaturase [K00507; EC 1.14.19.1]
  PKB_5602: fatty acid desaturase [K00507; EC 1.14.19.1]
  PKB_4244: Conserved hypothetical protein [K01822; EC 5.3.3.1]
  atpB (PKB_5815): ATP synthase subunit a [K02108]
  atpF (PKB_5813): ATP synthase subunit b [K02109]
  PKB_5814: hypothetical membrane protein [K02110]
  atpA (PKB_5811): ATP synthase subunit alpha [K02111; EC 7.1.2.2, 7.2.2.1]
  atpD (PKB_5809): ATP synthase subunit beta [K02112; EC 7.1.2.2, 7.2.2.1]
  atpH (PKB_5812): ATP synthase subunit delta [K02113]
  atpC (PKB_5808): ATP synthase epsilon chain [K02114]
  atpG (PKB_5810): ATP synthase gamma chain [K02115]
  PKB_0075: cytochrome C oxidase assembly protein [K02258]
  ctaD (PKB_0076): Cytochrome c oxidase subunit 1 [K02274; EC 7.1.1.9]
  coxB (PKB_0077): cytochrome C oxidase subunit II [K02275; EC 7.1.1.9]
  PKB_0074: hypothetical protein [K02276; EC 7.1.1.9]
  cyoC (PKB_4756): Cytochrome o ubiquinol oxidase subunit 3 [K02299]
  PKB_4755: Conserved hypothetical membrane protein [K02300]
  rfaC (PKB_5316): Lipopolysaccharide heptosyltransferase 1 [K02841; EC 2.4.99.23]
  rfaF (PKB_5317): ADP-heptose--LPS heptosyltransferase 2 [K02843; EC 2.4.99.24]
  rfaG (PKB_5315): Lipopolysaccharide core biosynthesis protein rfaG [K02844; EC 2.4.1.-]
  PKB_5307: hypothetical membrane protein [K02847; EC 2.4.99.26]
  rfaP (PKB_5314): Lipopolysaccharide core heptose(I) kinase rfaP [K02848; EC 2.7.1.235]
  ftsI (PKB_4526): Peptidoglycan synthase FtsI [K03587; EC 3.4.16.4]
  mtgA (PKB_0397): Monofunctional biosynthetic peptidoglycan transglycosylase [K03814; EC 2.4.99.28]
  vanb1 (PKB_3281): Vanillate O-demethylase oxidoreductase [K03863]
  PKB_2304: NADH dehydrogenase-like protein Rv1812c/MT1860 [K03885; EC 1.6.5.9]
  PKB_4378: NADH dehydrogenase-like protein Rv1812c/MT1860 [K03885; EC 1.6.5.9]
  ndh (PKB_4753): NADH dehydrogenase [K03885; EC 1.6.5.9]
  mrcB (PKB_4931): Penicillin-binding protein 1B [K05365; EC 2.4.99.28, 3.4.16.4]
  mrcA (PKB_5352): Penicillin-binding protein 1A [K05366; EC 2.4.99.28, 3.4.16.4]
  mrdA (PKB_0712): Penicillin-binding protein 2 [K05515; EC 3.4.16.4]
  dacC (PKB_0716): D-alanyl-D-alanine carboxypeptidase dacC [K07258; EC 3.4.16.4]
  PKB_3823: putative D-alanyl-D-alanine carboxypeptidase [K07259; EC 3.4.16.4, 3.4.21.-]
  PKB_2698: hypothetical protein [K08738]
  PKB_2580: peptidase C45 [K19200]
  PKB_5631: phosphorylcholine phosphatase [K21830; EC 3.1.3.75]
  desA3 (PKB_5205): Stearoyl-CoA 9-desaturase [K22769; EC 1.14.19.-]
  PKB_5206: putative oxidoreductase [K22770]

Modules complete in this genome
  Valine/isoleucine biosynthesis, pyruvate => valine / 2-oxobutanoate => isoleucine (M00019)
  Serine biosynthesis, glycerate-3P => serine (M00020)
  Cysteine biosynthesis, serine => cysteine (M00021)
  Shikimate pathway, phosphoenolpyruvate + erythrose-4P => chorismate (M00022)
  Tryptophan biosynthesis, chorismate => tryptophan (M00023)
  Phenylalanine biosynthesis, chorismate => phenylpyruvate => phenylalanine (M00024)
  Riboflavin biosynthesis, plants and bacteria, GTP => riboflavin/FMN/FAD (M00125)
  Histidine biosynthesis, PRPP => histidine (M00026)
  Methionine degradation (M00035)
  De novo purine biosynthesis, PRPP + glutamine => IMP (M00048)
  Adenine ribonucleotide biosynthesis, IMP => ADP,ATP (M00049)
  Guanine ribonucleotide biosynthesis, IMP => GDP,GTP (M00050)
  Pyrimidine ribonucleotide biosynthesis, UMP => UDP/UTP,CDP/CTP (M00052)
  Cytochrome c oxidase, cbb3-type (M00156)
  Deoxyribonucleotide biosynthesis, ADP/GDP/CDP/UDP => dATP/dGTP/dCTP/dUTP (M00053)
  Methionine salvage pathway (M00034)
  Leucine degradation, leucine => acetoacetate + acetyl-CoA (M00036)
  Tyrosine biosynthesis, chorismate => arogenate => tyrosine (M00040)
  beta-Oxidation, acyl-CoA synthesis (M00086)
  Polyamine biosynthesis, arginine => agmatine => putrescine => spermidine (M00133)
  CMP-KDO biosynthesis, ribulose-5P => CMP-KDO (M00063)
  ADP-LDmanHep biosynthesis, sedoheptulose-7P => ADP-LDmanHep (M00064)
  Cytochrome bd ubiquinol oxidase (M00153)
  Cysteine biosynthesis, homocysteine + serine => cysteine (M00338)
  Tyrosine degradation, tyrosine => homogentisate (M00044)
  Histidine degradation, histidine => N-formiminoglutamate => glutamate (M00045)
  NADH:quinone oxidoreductase, prokaryotes (M00144)
  Succinate dehydrogenase, prokaryotes (M00149)
  Citrate cycle, first carbon oxidation, oxaloacetate => 2-oxoglutarate (M00010)
  Citrate cycle, second carbon oxidation, 2-oxoglutarate => oxaloacetate (M00011)
  Glycolysis, core module involving three-carbon compounds (M00002)
  Gluconeogenesis, oxaloacetate => fructose-6P (M00003)
  Pentose phosphate pathway (Pentose phosphate cycle) (M00004)
  PRPP biosynthesis, ribose-5P => PRPP (M00005)
  Pentose phosphate pathway, oxidative phase, glucose-6P => ribulose-5P (M00006)
  NAD biosynthesis, aspartate => quinolinate => NAD (M00115)
  Ubiquinone biosynthesis, prokaryotes, chorismate (+ polyprenyl-PP) => ubiquinol (M00117)
  Glutathione biosynthesis, glutamate => glutathione (M00118)
  Pantothenate biosynthesis, valine/L-aspartate => pantothenate (M00119)
  Pentose phosphate pathway, non-oxidative phase, fructose-6P => ribose-5P (M00007)
  Entner-Doudoroff pathway, glucose-6P => glyceraldehyde-3P + pyruvate (M00008)
  Citrate cycle (TCA cycle, Krebs cycle) (M00009)
  Proline biosynthesis, glutamate => proline (M00015)
  Lysine biosynthesis, succinyl-DAP pathway, aspartate => lysine (M00016)
  Threonine biosynthesis, aspartate => homoserine => threonine (M00018)
  Coenzyme A biosynthesis, pantothenate => CoA (M00120)
  Heme biosynthesis, plants and bacteria, glutamate => heme (M00121)
  Cobalamin biosynthesis, cobyrinate a,c-diamide => cobalamin (M00122)
  Biotin biosynthesis, pimeloyl-ACP/CoA => biotin (M00123)
  Pyridoxal phosphate biosynthesis, erythrose-4P => pyridoxal-P (M00124)
  Assimilatory sulfate reduction, sulfate => H2S (M00176)
  Homoprotocatechuate degradation, homoprotocatechuate => 2-oxohept-3-enedioate (M00533)
  Cytochrome bc1 complex respiratory unit (M00151)
  Cytochrome c oxidase, prokaryotes (M00155)
  Benzene degradation, benzene => catechol (M00548)
  UDP-Glc biosynthesis, Glc => UDP-Glc (M00549)
  Betaine biosynthesis, choline => betaine (M00555)
  Glycine cleavage system (M00621)
  Und-P-alpha-L-Ara4N biosynthesis, UDP-Glc => UDP-L-Ara4FN => Und-P-alpha-L-Ara4N (M00761)
  Cytochrome o ubiquinol oxidase (M00417)
  Assimilatory nitrate reduction, nitrate => ammonia (M00531)
  Benzoate degradation, benzoate => catechol / methylbenzoate => methylcatechol (M00551)
  Anthranilate degradation, anthranilate => catechol (M00637)
  Catechol ortho-cleavage, catechol => 3-oxoadipate (M00568)
  Isoleucine biosynthesis, threonine => 2-oxobutanoate => isoleucine (M00570)
  Pimeloyl-ACP biosynthesis, BioC-BioH pathway, malonyl-ACP => pimeloyl-ACP (M00572)
  F-type ATPase, prokaryotes and chloroplasts (M00157)
  Phosphate acetyltransferase-acetate kinase pathway, acetyl-CoA => acetate (M00579)
  Leucine biosynthesis, 2-oxoisovalerate => 2-oxoisocaproate (M00432)
  Fatty acid biosynthesis, initiation (M00082)
  Fatty acid biosynthesis, elongation (M00083)
  Pyruvate oxidation, pyruvate => acetyl-CoA (M00307)
  beta-Oxidation (M00087)
  Phosphatidylethanolamine (PE) biosynthesis, PA => PS => PE (M00093)
  Arginine biosynthesis, ornithine => arginine (M00844)
  Siroheme biosynthesis, glutamyl-tRNA => siroheme (M00846)
  dTDP-L-Rha biosynthesis, Glc-1P => dTDP-L-Rha (M00793)
  Arginine succinyltransferase pathway, arginine => glutamate (M00879)
  Lipoic acid biosynthesis, plants and bacteria, octanoyl-ACP => dihydrolipoyl-E2/H (M00881)
  Molybdenum cofactor biosynthesis, GTP => molybdenum cofactor (M00880)
  Pyrimidine deoxyribonucleotide biosynthesis, UDP => dTTP (M00938)
  Betaine degradation, bacteria, betaine => pyruvate (M00975)
  D-Arginine racemization, D-arginine => L-arginine (M00947)
  Proline degradation, proline => glutamate (M00970)
  Lysine degradation, bacteria, L-lysine => glutarate => succinate/acetyl-CoA (M00957)
  Guanine ribonucleotide degradation, GMP => Urate (M00959)
  UDP-GlcNAc biosynthesis, prokaryotes, Fru-6P => UDP-GlcNAc (M00909)
  Adenine ribonucleotide degradation, AMP => Urate (M00958)
  Thiamine salvage pathway, HMP/HET => TMP (M00899)
  UDP-MurNAc biosynthesis, Fru-6P => UDP-MurNAc (M00995)
  PreQ1 biosynthesis, GTP => 7-Aminomethyl-7-deazaguanine (M00988)
  UDP-GlcA/GalA biosynthesis, UDP-Glc => UDP-GlcA => UDP-GalA (M00999)
  UDP-MurNAc biosynthesis, anhMurNAc => UDP-MurNAc (M00996)
  Methylcitrate cycle (M00982)
  GDP-Man biosynthesis, Fru-6P => GDP-Man (M01000)
  GDP-6-deoxy-Tal biosynthesis, GDP-Man => GDP-6-deoxy-Tal (M01019)
  dTDP-Qui4NAc biosynthesis, Glc-1P => dTDP-Qui4NAc (M01026)
